Pathway: Amino sugar and nucleotide sugar metabolism - Streptococcus suis GZ1 (serotype 2)
KEGG pathway ssw00520
Organism: Streptococcus suis GZ1 (serotype 2) (Prokaryotes > Bacteria > Bacilli > Streptococcus)
The steps and any description are KEGG's general ones. This genome's genes are matched to them by orthology.
Class: Metabolism > Glycan biosynthesis and metabolism

UDP-MurNAc biosynthesis, Fru-6P => UDP-MurNAc (module M00995, complete in this genome):
1) D-Fructose 6-phosphate => D-Glucosamine 6-phosphate. L-Glutamine + D-Fructose 6-phosphate <=> L-Glutamate + D-Glucosamine 6-phosphate (R00768, EC 2.6.1.16). Catalysed by glutamine---fructose-6-phosphate transaminase (isomerizing): SSGZ1_0540.
2) D-Glucosamine 6-phosphate <=> alpha-D-Glucosamine 1-phosphate. alpha-D-Glucosamine 1-phosphate <=> D-Glucosamine 6-phosphate (R02060, EC 5.4.2.10). Catalysed by phosphoglucosamine mutase: SSGZ1_1305.
3) alpha-D-Glucosamine 1-phosphate => N-Acetyl-alpha-D-glucosamine 1-phosphate. Acetyl-CoA + alpha-D-Glucosamine 1-phosphate <=> CoA + N-Acetyl-alpha-D-glucosamine 1-phosphate (R05332, EC 2.3.1.157). Catalysed by bifunctional UDP-N-acetylglucosamine pyrophosphorylase / glucosamine-1-phosphate N-acetyltransferase: SSGZ1_1415.
4) N-Acetyl-alpha-D-glucosamine 1-phosphate => UDP-N-acetyl-alpha-D-glucosamine. UTP + N-Acetyl-alpha-D-glucosamine 1-phosphate <=> Diphosphate + UDP-N-acetyl-alpha-D-glucosamine (R00416, EC 2.7.7.23). Catalysed by bifunctional UDP-N-acetylglucosamine pyrophosphorylase / glucosamine-1-phosphate N-acetyltransferase: SSGZ1_1415.
5) UDP-N-acetyl-alpha-D-glucosamine => UDP-N-acetyl-3-(1-carboxyvinyl)-D-glucosamine. Phosphoenolpyruvate + UDP-N-acetyl-alpha-D-glucosamine <=> UDP-N-acetyl-3-(1-carboxyvinyl)-D-glucosamine + Orthophosphate (R00660, EC 2.5.1.7). Catalysed by UDP-N-acetylglucosamine 1-carboxyvinyltransferase: SSGZ1_1028, SSGZ1_1451.
6) UDP-N-acetyl-3-(1-carboxyvinyl)-D-glucosamine => UDP-N-acetylmuramate. UDP-N-acetylmuramate + NAD+ <=> UDP-N-acetyl-3-(1-carboxyvinyl)-D-glucosamine + NADH + H+ (R03191, EC 1.3.1.98). Catalysed by UDP-N-acetylmuramate dehydrogenase: SSGZ1_0787. Alternatively: UDP-N-acetylmuramate + NADP+ <=> UDP-N-acetyl-3-(1-carboxyvinyl)-D-glucosamine + NADPH + H+ (R03192, EC 1.3.1.98). Catalysed by UDP-N-acetylmuramate dehydrogenase: SSGZ1_0787.

UDP-Glc biosynthesis, Glc => UDP-Glc (module M00549, complete in this genome):
1) alpha-D-Glucose => alpha-D-Glucose 6-phosphate. ATP + alpha-D-Glucose <=> ADP + alpha-D-Glucose 6-phosphate (R01786, EC 2.7.1.2). Catalysed by glucokinase: SSGZ1_0812.
2) alpha-D-Glucose 6-phosphate <=> D-Glucose 1-phosphate. D-Glucose 1-phosphate <=> alpha-D-Glucose 6-phosphate (R00959, EC 5.4.2.2). Catalysed by phosphoglucomutase: SSGZ1_0675.
3) D-Glucose 1-phosphate <=> UDP-glucose. UTP + D-Glucose 1-phosphate <=> Diphosphate + UDP-glucose (R00289, EC 2.7.7.9). Catalysed by UTP--glucose-1-phosphate uridylyltransferase: SSGZ1_1852.

UDP-Gal biosynthesis, Gal => UDP-Gal (module M00554, complete in this genome):
1) alpha-D-Galactose => alpha-D-Galactose 1-phosphate. ATP + alpha-D-Galactose <=> ADP + alpha-D-Galactose 1-phosphate (R01092, EC 2.7.1.6). Catalysed by galactokinase: SSGZ1_0326.
2) alpha-D-Galactose 1-phosphate <=> UDP-alpha-D-galactose. UDP-glucose + alpha-D-Galactose 1-phosphate <=> D-Glucose 1-phosphate + UDP-alpha-D-galactose (R00955, EC 2.7.7.12). Catalysed by UDPglucose--hexose-1-phosphate uridylyltransferase: SSGZ1_0327.

UDP-Galf biosynthesis, UDP-Glc => UDP-Galf (module M01004, complete in this genome):
1) UDP-glucose <=> UDP-alpha-D-galactose (R00291, EC 5.1.3.2). Catalysed by UDP-glucose 4-epimerase: SSGZ1_1271.
2) UDP-alpha-D-galactose <=> UDP-alpha-D-galactofuranose (R00505, EC 5.4.99.9). Catalysed by UDP-galactopyranose mutase: SSGZ1_0598.

Further reactions:
* D-Fructose 6-phosphate <=> D-Mannose 6-phosphate. D-Mannose 6-phosphate <=> D-Fructose 6-phosphate (R00772, EC 5.3.1.8). Catalysed by mannose-6-phosphate isomerase: SSGZ1_1438.
* D-Glucosamine 6-phosphate => D-Fructose 6-phosphate. D-Glucosamine 6-phosphate + H2O <=> D-Fructose 6-phosphate + Ammonia (R00765, EC 3.5.99.6). Catalysed by glucosamine-6-phosphate deaminase: SSGZ1_0201, SSGZ1_0625.
* N-Acetyl-D-mannosamine 6-phosphate <=> N-Acetyl-D-glucosamine 6-phosphate. N-Acetyl-D-glucosamine 6-phosphate <=> N-Acetyl-D-mannosamine 6-phosphate (R02087, EC 5.1.3.9). Catalysed by N-acylglucosamine-6-phosphate 2-epimerase: SSGZ1_1245.
* N-Acetyl-D-glucosamine 6-phosphate => D-Glucosamine 6-phosphate. N-Acetyl-D-glucosamine 6-phosphate + H2O <=> D-Glucosamine 6-phosphate + Acetate (R02059, EC 3.5.1.25). Catalysed by N-acetylglucosamine-6-phosphate deacetylase: SSGZ1_1114.
* Chitobiose => N-Acetyl-D-glucosamine. Chitobiose + H2O <=> 2 N-Acetyl-D-glucosamine (R00022, EC 3.2.1.52). Catalysed by beta-N-acetylhexosaminidase: SSGZ1_1015, SSGZ1_1016; hexosaminidase: SSGZ1_0621, SSGZ1_1730.
* N-Acetylmuramic acid 6-phosphate <=> N-Acetyl-D-glucosamine 6-phosphate. (R)-Lactate + N-Acetyl-D-glucosamine 6-phosphate <=> N-Acetylmuramic acid 6-phosphate + H2O (R08555, EC 4.2.1.126). Catalysed by N-acetylmuramic acid 6-phosphate etherase: SSGZ1_1746.
* alpha-D-Glucose 6-phosphate <=> beta-D-Fructose 6-phosphate (R02740, EC 5.3.1.9). Catalysed by glucose-6-phosphate isomerase: SSGZ1_1862.
* alpha-D-Glucose 6-phosphate <=> D-Fructose 6-phosphate (R13199, EC 5.3.1.9). Catalysed by glucose-6-phosphate isomerase: SSGZ1_1862.
* D-Glucose 1-phosphate <=> ADP-glucose. ATP + D-Glucose 1-phosphate <=> Diphosphate + ADP-glucose (R00948, EC 2.7.7.27). Catalysed by glucose-1-phosphate adenylyltransferase: SSGZ1_0895, SSGZ1_0896.
* D-Glucose 1-phosphate => dTDP-glucose. dTTP + D-Glucose 1-phosphate <=> Diphosphate + dTDP-glucose (R02328, EC 2.7.7.24). Catalysed by glucose-1-phosphate thymidylyltransferase: SSGZ1_1152.
* UDP-L-arabinose <=> UDP-L-arabinofuranose (R09009, EC 5.4.99.9). Catalysed by UDP-galactopyranose mutase: SSGZ1_0598.
* D-Mannose => D-Mannose 6-phosphate. Protein N(pi)-phospho-L-histidine + D-Mannose <=> Protein histidine + D-Mannose 6-phosphate (R02630, EC 2.7.1.191). Catalysed by mannose PTS system EIIA component: SSGZ1_0403; mannose PTS system EIIAB component: SSGZ1_0400, SSGZ1_1603; mannose PTS system EIIC component: SSGZ1_0401, SSGZ1_1604; mannose PTS system EIID component: SSGZ1_0402, SSGZ1_1605.
* D-Fructose => D-Fructose 6-phosphate. ATP + D-Fructose <=> ADP + D-Fructose 6-phosphate (R00760, EC 2.7.1.4). Catalysed by fructokinase: SSGZ1_1637.
* D-Glucose => alpha-D-Glucose 6-phosphate. Protein N(pi)-phospho-L-histidine + D-Glucose <=> Protein histidine + alpha-D-Glucose 6-phosphate (R02738, EC 2.7.1.199). Catalysed by glucose PTS system EIICB or EIICBA component: SSGZ1_1244.
* N-Acetyl-D-galactosamine => N-Acetyl-D-galactosamine 6-phosphate. N-Acetyl-D-galactosamine + Protein N(pi)-phospho-L-histidine <=> N-Acetyl-D-galactosamine 6-phosphate + Protein histidine (R08366, EC 2.7.1.-). Catalysed by N-acetylgalactosamine PTS system EIIA component: SSGZ1_1077; N-acetylgalactosamine PTS system EIIB component: SSGZ1_1075; N-acetylgalactosamine PTS system EIIC component: SSGZ1_1074; N-acetylgalactosamine PTS system EIID component: SSGZ1_1073.
* D-Galactosamine => D-Galactosamine 6-phosphate. D-Galactosamine + Protein N(pi)-phospho-L-histidine <=> D-Galactosamine 6-phosphate + Protein histidine (R08367, EC 2.7.1.-). Catalysed by N-acetylgalactosamine PTS system EIIA component: SSGZ1_1077.

Compounds on the reference map, across all species:
UDP-glucose; D-Glucose; UDP-N-acetyl-alpha-D-glucosamine; UDP-alpha-D-galactose; D-Fructose 6-phosphate; D-Fructose; GDP-mannose; D-Glucose 1-phosphate; N-Acetyl-D-glucosamine; D-Mannose; UDP-glucuronate; D-Xylose; UDP-D-xylose; D-Glucuronate; UDP-N-acetyl-D-galactosamine; D-Arabinose; L-Arabinose; alpha-D-Glucose; D-Mannose 6-phosphate; GDP-L-fucose; D-Glucosamine; D-Galacturonate; D-Glucosamine 6-phosphate; N-Acetyl-D-glucosamine 6-phosphate; GDP-glucose; alpha-D-Galactose 1-phosphate; Chitin; ADP-glucose; CDP-glucose; UDP-D-galacturonate; D-Mannose 1-phosphate; N-Acetyl-D-mannosamine; alpha-D-Glucose 6-phosphate; Pectin; Chitosan; dTDP-glucose; UDP-L-arabinose; GDP-D-mannuronate; alpha-D-Galactose; L-Fucose; UDP-N-acetylmuramate; N-Acetyl-D-galactosamine; UDP-N-acetyl-D-mannosamine; UDP-apiose; Chitobiose; D-Galactosamine; GDP-L-galactose; 1,4-beta-D-Xylan; Arabinan; N-Acetylmuramate; L-Fucose 1-phosphate; UDP-alpha-D-galactofuranose; alpha-D-Xylose 1-phosphate; beta-L-Arabinose 1-phosphate; 1-Phospho-alpha-D-galacturonate; N-Acetyl-D-mannosamine 6-phosphate; N-Acetyl-alpha-D-glucosamine 1-phosphate; UDP-N-acetyl-3-(1-carboxyvinyl)-D-glucosamine; D-Glucuronate 1-phosphate; D-Glucosaminide; alpha-D-Glucosamine 1-phosphate; N-Acetyl-D-galactosamine 6-phosphate; D-Galactosamine 6-phosphate; UDP-6-sulfoquinovose; GDP-L-gulose; alpha-D-Arabinopyranose 1-phosphate; N-Acetylmuramic acid 6-phosphate; GDP-D-arabinopyranose; N-Acetyl-alpha-D-galactosamine 1-phosphate; UDP-L-arabinofuranose; 1,6-Anhydro-N-acetyl-beta-muramate; N-Acetylmuramic acid alpha-1-phosphate; alpha-D-Galactosamine 1-phosphate

Modules complete in this genome:
* UDP-Glc biosynthesis, Glc => UDP-Glc (M00549)
* UDP-Gal biosynthesis, Gal => UDP-Gal (M00554)
* UDP-GlcNAc biosynthesis, prokaryotes, Fru-6P => UDP-GlcNAc (M00909)
* UDP-MurNAc biosynthesis, Fru-6P => UDP-MurNAc (M00995)
* UDP-Galf biosynthesis, UDP-Glc => UDP-Galf (M01004)

Related pathways:
* Glycolysis / Gluconeogenesis; Pentose and glucuronate interconversions; Fructose and mannose metabolism; Galactose metabolism; Ascorbate and aldarate metabolism; Starch and sucrose metabolism; Streptomycin biosynthesis; Polyketide sugar unit biosynthesis; Acarbose and validamycin biosynthesis; Biosynthesis of various nucleotide sugars; Peptidoglycan biosynthesis
